Biosynthesis of ansamycins in Xylanimonas cellulosilytica (strain DSM 15894 / CECT 5975 / LMG 20990 / XIL07)
Subsystem of Path2Models BMID000000140395, a genome-scale metabolic model of Xylanimonas cellulosilytica (strain DSM 15894 / CECT 5975 / LMG 20990 / XIL07). It holds 1 reaction and 1 gene.
The model assigns no subsystems; reactions are grouped by the KEGG pathway of their KEGG reaction, so a group may be only a fragment of its pathway. Arrows are two-way because the pipeline did not curate directions.

reaction | equation | compartment | EC | gene rule | PMID
MNXR60191_i: sedoheptulose-7-phosphate:D-glyceraldehyde-3-phosphate glycolaldehydetransferase | sedoheptulose 7-phosphate(2-) + 1-deoxy-1-imino-D-erythrose 4-phosphate <-> 3-amino-3-deoxy-D-fructose 6-phosphate + D-ribose 5-phosphate | intracellular | 2.2.1.-, 2.2.1.1 | Xcel_1557 | -